One subsystem of 2702.165 (emmamglass/bacterialvaginosis_interactions), a genome-scale metabolic model of Gardnerella vaginalis: 9 reactions and 14 genes.
The model file names no subsystems; reactions are grouped by the subsystem or pathway that their identifiers have in BiGG, VMH, KEGG or MetaCyc, so a group may be only a fragment of its pathway.
The model names genes by KEGG entries, such as gvg:HMPREF0421_21288. These are probably homologs, not this organism's own genes.

1. 1,4-alpha-D-Glucan:orthophosphate alpha-D-glucosyltransferase, EC 2.4.1.1
   Amylose + Glucose-1-phosphate <-> Starch + Phosphate  (cytosol)
   Genes: gvg:HMPREF0421_21288 or thf:MA03_05655 or gva:HMPREF0424_0610 or gvg:HMPREF0421_20237 or cpf:CPF_1087 or gvh:HMPREF9231_0024 or gvg:HMPREF0421_21227 or gvh:HMPREF9231_1311

2. Isomaltose 6-alpha-D-glucanohydrolase, EC 3.2.1.10
   Brachiose + H2O <-> beta-D-Glucose + ALPHA-D-GLUCOSE  (cytosol)
   Genes: gvh:HMPREF9231_0082

3. Cellobiose Glucohydrolase, EC 3.2.1.21
   CELB + H2O <-> 2 beta-D-Glucose  (cytosol)
   Genes: now:GBF35_11770

4. maltose glucohydrolase, EC 3.2.1.20
   Maltose + H2O <-> 2 ALPHA-D-GLUCOSE  (cytosol)
   Genes: gwc:GWCH70_0704

5. R06088, EC 3.2.1.20, 3.2.1.26, 3.2.1.48
   H2O + Sucrose <-> FRUCTOSE + ALPHA-D-GLUCOSE  (cytosol)
   Genes: gwc:GWCH70_0704

6. Hexokinase, EC 2.7.1.1, 2.7.1.4
   ATP + FRUCTOSE <-> ADP + H+ + 6-O-phosphonato-beta-D-fructofuranose  (cytosol)
   Genes: gvh:HMPREF9231_0350

7. beta-D-Glucose 1-phosphate 1,6-phosphomutase, EC 5.4.2.6
   beta-D-Glucose 1-phosphate <-> beta-D-Glucose 6-phosphate  (cytosol)
   Genes: aarg:Aargi30884_05980

8. Maltose alpha-D-glucosylmutase, EC 5.4.99.16
   Maltose <-> TRHL  (cytosol)
   Genes: gvg:HMPREF0421_20243

9. D-Glucoside glucohydrolase, EC 3.2.1.21
   D-Glucoside + H2O <-> ROH + D-Glucose  (cytosol)
   Genes: now:GBF35_11770

Genes: gvg:HMPREF0421_21288, thf:MA03_05655, gva:HMPREF0424_0610, gvg:HMPREF0421_20237, cpf:CPF_1087, gvh:HMPREF9231_0024, gvg:HMPREF0421_21227, gvh:HMPREF9231_1311, gvh:HMPREF9231_0082, aarg:Aargi30884_05980, gwc:GWCH70_0704, gvg:HMPREF0421_20243, gvh:HMPREF9231_0350, now:GBF35_11770

Subsystem: Starch and sucrose metabolism